One subsystem of RA7 (SystemsBioinformatics/pub-data), a genome-scale metabolic model of Pseudomonas putida KT2440: 5 reactions and 7 genes.

1. (S)-3-hydroxybutyryl-CoA dehydrogenase;hydroxybutyryl-coA dehydrogenase;(S)-3-hydroxybutanoyl-CoA dehydrogeanse, EC 1.1.1.35
   NAD+ + (S)-3-hydroxybutanoyl-CoA <-> acetoacetyl-CoA + NADH + H+  (system)
   Genes: PP_3755

2. acetyl-CoA acetyltransferase;acetyl-CoA C-acetyltransferase;acetoacetyl-CoA beta-ketothiolase;acetoacetyl-CoA thiolase, EC 2.3.1.9
   2 acetyl-CoA <-> acetoacetyl-CoA + CoA  (system)
   Genes: PP_2215 or PP_3754 or PP_4636

3. (S)-3-hydroxybutanoyl-CoA hydro-lyase (crotonoyl-CoA-forming);3-hydroxybutyryl-CoA dehydratase;crotonase;(S)-3-hydroxybutanoyl-CoA hydratase;crotonyl-CoA hydratase, EC 4.2.1.150
   (S)-3-hydroxybutanoyl-CoA <-> crotonyl-CoA + H2O  (system)
   Genes: PP_3732

4. butyryl-CoA dehydrogenase;butanoyl-CoA dehydrogenase, EC 1.3.8.1
   crotonyl-CoA + ETF-Reduced -> butanoyl-CoA + ETF-Oxidized + H+  (system)
   Genes: PP_3725
   Evidence: PMID 13130521, 13319294, 13130522, 7601336

5. 2-oxoglutarate reductase;2-oxoglutarate reductase ((R)-2-hydroxyglutarate-forming), EC 1.1.1.399
   NAD+ + (R)-2-hydroxyglutarate <-> 2-oxoglutarate + NADH + H+  (system)
   Genes: PP_5155

Genes: PP_3755, PP_2215, PP_3754, PP_4636, PP_3732, PP_3725, PP_5155

Subsystem: L-glutamate degradation V (via hydroxyglutarate)